Pathway: Metabolic pathways - Exaiptasia diaphana (Aiptasia) (part 4 of 10)
KEGG pathway epa01100
Organism: Exaiptasia diaphana (Aiptasia) (Eukaryotes > Animals > other Eumetazoa > Cnidarians)
Genes are placed on KEGG's reference pathway by orthology. The organism may not use every step.
Only part of this genome's gene assignments is listed here.

Proline biosynthesis, glutamate => proline (module M00015, complete in this genome):
Step 2: L-Glutamyl 5-phosphate <=> L-Glutamate 5-semialdehyde. L-Glutamate 5-semialdehyde + Orthophosphate + NADP+ <=> L-Glutamyl 5-phosphate + NADPH + H+ (R03313, EC 1.2.1.41). Catalysed by delta-1-pyrroline-5-carboxylate synthetase: 110236933.
Step 3: L-Glutamate 5-semialdehyde <=> (S)-1-Pyrroline-5-carboxylate. L-Glutamate 5-semialdehyde <=> (S)-1-Pyrroline-5-carboxylate + H2O (R03314). Non-enzymatic.
Step 4: (S)-1-Pyrroline-5-carboxylate <=> L-Proline. Reaction R01251 (110238950, 110244994), as in step 3 of module M00972.

Acylglycerol degradation (module M00098, complete in this genome):
Step 1: Triacylglycerol <=> 1,2-Diacyl-sn-glycerol. Triacylglycerol + H2O <=> 1,2-Diacyl-sn-glycerol + Fatty acid (R02250, EC 3.1.1.3). Catalysed by pancreatic triacylglycerol lipase: 110253246, 110254178; pancreatic lipase-related protein 1: 110231612, 110236332, 110236335, 110238441, 110245484; pancreatic lipase-related protein 2: 110236333; gastric triacylglycerol lipase: 110247660.
Step 2: 1,2-Diacyl-sn-glycerol <=> 1-Acylglycerol. 1,2-Diacyl-sn-glycerol + H2O <=> 1-Acylglycerol + Fatty acid (R02687, EC 3.1.1.3). Catalysed by pancreatic triacylglycerol lipase: 110253246, 110254178; pancreatic lipase-related protein 1: 110231612, 110236332, 110236335, 110238441, 110245484; pancreatic lipase-related protein 2: 110236333; gastric triacylglycerol lipase: 110247660.
Step 3: 1-Acylglycerol <=> Glycerol. 1-Acylglycerol + H2O <=> Glycerol + Fatty acid (R01351, EC 3.1.1.23). Catalysed by acylglycerol lipase: 110242478; abhydrolase domain-containing protein 16A: 110253657.

Propanoyl-CoA metabolism, propanoyl-CoA => succinyl-CoA (module M00741, complete in this genome):
Step 1: Propanoyl-CoA <=> (S)-Methylmalonyl-CoA. ATP + Propanoyl-CoA + HCO3- <=> ADP + Orthophosphate + (S)-Methylmalonyl-CoA (R01859, EC 6.4.1.3). Catalysed by propionyl-CoA carboxylase alpha subunit: 110234185; propionyl-CoA carboxylase beta subunit: 110247439.
Step 2: (S)-Methylmalonyl-CoA <=> (R)-Methylmalonyl-CoA. (R)-Methylmalonyl-CoA <=> (S)-Methylmalonyl-CoA (R02765, EC 5.1.99.1). Catalysed by methylmalonyl-CoA/ethylmalonyl-CoA epimerase: 110243111, 110243151.
Step 3: (R)-Methylmalonyl-CoA <=> Succinyl-CoA (R00833, EC 5.4.99.2). Catalysed by methylmalonyl-CoA mutase: 110245494.

Betaine biosynthesis, choline => betaine (module M00555, complete in this genome):
Step 1: Choline <=> Betaine aldehyde. Choline + Acceptor <=> Betaine aldehyde + Reduced acceptor (R01025, EC 1.1.99.1). Catalysed by choline dehydrogenase: 110234114, 110237353, 110239488, 110239490, 110239508, 110239509, 110239510, 110249474.
Step 2: Betaine aldehyde <=> Betaine. Betaine aldehyde + NAD+ + H2O <=> Betaine + NADH + 2 H+ (R02565, EC 1.2.1.8). Catalysed by aldehyde dehydrogenase family 7 member A1: 110236278. Alternatively: Betaine aldehyde + NADP+ + H2O <=> Betaine + NADPH + 2 H+ (R02566, EC 1.2.1.8). Catalysed by aldehyde dehydrogenase family 7 member A1: 110236278.

Phosphatidylcholine (PC) biosynthesis, choline => PC (module M00090, complete in this genome):
Step 1: Choline <=> Choline phosphate. ATP + Choline <=> ADP + Choline phosphate (R01021, EC 2.7.1.32). Catalysed by choline/ethanolamine kinase: 110235484.
Step 2: Choline phosphate <=> CDP-choline. CTP + Choline phosphate <=> Diphosphate + CDP-choline (R01890, EC 2.7.7.15). Catalysed by choline-phosphate cytidylyltransferase: 110246112.
Step 3: CDP-choline <=> Phosphatidylcholine. CDP-choline + 1,2-Diacyl-sn-glycerol <=> CMP + Phosphatidylcholine (R01321, EC 2.7.8.2). Catalysed by choline/ethanolamine phosphotransferase: 110249485.

Phosphatidylethanolamine (PE) biosynthesis, ethanolamine => PE (module M00092, complete in this genome):
Step 1: Ethanolamine <=> Ethanolamine phosphate. ATP + Ethanolamine <=> ADP + Ethanolamine phosphate (R01468, EC 2.7.1.82). Catalysed by ethanolamine kinase: 110234077; choline/ethanolamine kinase: 110235484.
Step 2: Ethanolamine phosphate <=> CDP-ethanolamine. CTP + Ethanolamine phosphate <=> Diphosphate + CDP-ethanolamine (R02038, EC 2.7.7.14). Catalysed by ethanolamine-phosphate cytidylyltransferase: 110247526.
Step 3: CDP-ethanolamine <=> Phosphatidylethanolamine. CDP-ethanolamine + 1,2-Diacyl-sn-glycerol <=> CMP + Phosphatidylethanolamine (R02057, EC 2.7.8.1). Catalysed by ethanolaminephosphotransferase: 110254478; choline/ethanolamine phosphotransferase: 110249485.

Glycogen biosynthesis, glucose-1P => glycogen/starch (module M00854, complete in this genome):
Step 1: D-Glucose 1-phosphate <=> UDP-glucose. Reaction R00289 (110252743), as in step 1 of module M00129.
Step 2: UDP-glucose <=> Amylose. UDP-glucose + Amylose <=> UDP + Amylose (R00292, EC 2.4.1.11). Catalysed by glycogen synthase: 110233733; glycogenin: 110231378, 110235414, 110241113, 110248736, 110253159, 110253175.
Step 3: From the substrate of step 1: D-Glucose 1-phosphate <=> ADP-glucose. Reaction R00948.
Step 4: ADP-glucose <=> Amylose. Reaction R02421.
Step 5: Amylose <=> Starch (R02110, EC 2.4.1.18). Catalysed by 1,4-alpha-glucan branching enzyme: 110247936.

Betaine metabolism, animals, betaine => glycine (module M00974, complete in this genome):
Step 1: Betaine <=> N,N-Dimethylglycine. Betaine + L-Homocysteine <=> N,N-Dimethylglycine + L-Methionine (R02821, EC 2.1.1.5). Catalysed by betaine-homocysteine S-methyltransferase: 110231416, 110238130, 110238131, 110238132, 110240957, 110240959, 110240960, 110242935, 110246242.
Step 2: N,N-Dimethylglycine <=> Sarcosine. N,N-Dimethylglycine + Tetrahydrofolate + Electron-transferring flavoprotein <=> Sarcosine + 5,10-Methylenetetrahydrofolate + Reduced electron-transferring flavoprotein (R01565, EC 1.5.8.4). Catalysed by dimethylglycine dehydrogenase: 110231395.
Step 3: Sarcosine <=> Glycine. Sarcosine + Tetrahydrofolate + Electron-transferring flavoprotein <=> Glycine + 5,10-Methylenetetrahydrofolate + Reduced electron-transferring flavoprotein (R00611, EC 1.5.8.3). Catalysed by sarcosine dehydrogenase: 110254849.

GDP-Man biosynthesis, Man => GDP-Man (module M01015, complete in this genome):
Step 1: D-Mannose <=> D-Mannose 6-phosphate. ATP + D-Mannose <=> ADP + D-Mannose 6-phosphate (R01326, EC 2.7.1.1). Catalysed by hexokinase: 110238574.
Step 2: D-Mannose 6-phosphate <=> D-Mannose 1-phosphate (R01818, EC 5.4.2.8). Catalysed by phosphomannomutase: 110239722.
Step 3: D-Mannose 1-phosphate <=> GDP-mannose. GTP + D-Mannose 1-phosphate <=> Diphosphate + GDP-mannose (R00885, EC 2.7.7.13). Catalysed by mannose-1-phosphate guanylyltransferase: 110234068, 110237450.

GABA biosynthesis, eukaryotes, putrescine => GABA (module M00135, complete in this genome):
Step 1: Putrescine <=> N-Acetylputrescine. Reaction R01156.
Step 2: N-Acetylputrescine <=> N4-Acetylaminobutanal. N-Acetylputrescine + H2O + Oxygen <=> N4-Acetylaminobutanal + Ammonia + Hydrogen peroxide (R04025, EC 1.4.3.4). Catalysed by monoamine oxidase: 110240371, 110247059, 110252179, 110254114.
Step 3: N4-Acetylaminobutanal <=> 4-Acetamidobutanoate. N4-Acetylaminobutanal + NAD+ + H2O <=> 4-Acetamidobutanoate + NADH + H+ (R05050, EC 1.2.1.3). Catalysed by aldehyde dehydrogenase (NAD+): 110235562, 110243103, 110245782, 110253421, 110253627; aldehyde dehydrogenase family 9 member A1: 110231719; aldehyde dehydrogenase family 7 member A1: 110236278.
Step 4: 4-Acetamidobutanoate <=> 4-Aminobutanoate. Reaction R01987.

Glutathione biosynthesis, glutamate => glutathione (module M00118, complete in this genome):
Step 1: L-Glutamate <=> gamma-L-Glutamyl-L-cysteine. ATP + L-Glutamate + L-Cysteine <=> ADP + Orthophosphate + gamma-L-Glutamyl-L-cysteine (R00894, EC 6.3.2.2). Catalysed by glutamate---cysteine ligase catalytic subunit: 110240413; glutamate---cysteine ligase regulatory subunit: 110249595.
Step 2: gamma-L-Glutamyl-L-cysteine <=> Glutathione. ATP + gamma-L-Glutamyl-L-cysteine + Glycine <=> ADP + Orthophosphate + Glutathione (R00497, EC 6.3.2.3). Catalysed by glutathione synthase: 110248395, 110253106.

Sphingosine degradation (module M00100, complete in this genome):
Step 1: Sphingosine <=> Sphingosine 1-phosphate. Sphingosine + ATP <=> Sphingosine 1-phosphate + ADP (R01926, EC 2.7.1.91). Catalysed by sphingosine kinase: 110253867, 110253868.
Step 2: Sphingosine 1-phosphate <=> Ethanolamine phosphate. Sphingosine 1-phosphate <=> Ethanolamine phosphate + Hexadecenal (R06516, EC 4.1.2.27). Catalysed by sphinganine-1-phosphate aldolase: 110242290.

Glycogen degradation, glycogen => glucose-6P (module M00855, complete in this genome):
Step 1: Starch <=> D-Glucose 1-phosphate. Starch + Orthophosphate <=> Amylose + D-Glucose 1-phosphate (R02111, EC 2.4.1.1). Catalysed by glycogen phosphorylase: 110233396; glycogen debranching enzyme: 110253248.
Step 2: D-Glucose 1-phosphate <=> D-Glucose 6-phosphate (R08639, EC 5.4.2.2). Catalysed by phosphoglucomutase: 110237341.

Lipoic acid biosynthesis, eukaryotes, octanoyl-ACP => dihydrolipoyl-H (module M00882, complete in this genome):
Step 1: Octanoyl-[acp] <=> [Glycine cleavage system H]-N6-octanoyl-L-lysine. Octanoyl-[acp] + Glycine cleavage system H <=> [Glycine cleavage system H]-N6-octanoyl-L-lysine + Acyl-carrier protein (R12428, EC 2.3.1.181). Catalysed by lipoyl(octanoyl) transferase 2: 110234182.
Step 2: [Glycine cleavage system H]-N6-octanoyl-L-lysine <=> Dihydrolipoylprotein. [Glycine cleavage system H]-N6-octanoyl-L-lysine + [Fe-S] cluster scaffold protein carrying a [4Fe-4S]2+ cluster + 2 S-Adenosyl-L-methionine + 2 Reduced [2Fe-2S] ferredoxin + 8 H+ <=> Dihydrolipoylprotein + [Fe-S] cluster scaffold protein + 2 Hydrogen sulfide + 4 Fe2+ + 2 L-Methionine + 2 5'-Deoxyadenosine + 2 Oxidized [2Fe-2S] ferredoxin (R12424, EC 2.8.1.8). Catalysed by lipoyl synthase: 110242995.

GDP-L-Fuc biosynthesis, GDP-Man => GDP-L-Fuc (module M01016, complete in this genome):
Step 1: GDP-mannose <=> GDP-4-dehydro-6-deoxy-D-mannose. GDP-mannose <=> GDP-4-dehydro-6-deoxy-D-mannose + H2O (R00888, EC 4.2.1.47). Catalysed by GDPmannose 4,6-dehydratase: 110240943.
Step 2: GDP-4-dehydro-6-deoxy-D-mannose <=> GDP-L-fucose. GDP-L-fucose + NADP+ <=> GDP-4-dehydro-6-deoxy-D-mannose + NADPH + H+ (R05692, EC 1.1.1.271). Catalysed by GDP-L-fucose synthase: 110233059.

GDP-L-Fuc biosynthesis, L-Fuc => GDP-L-Fuc (module M01001, complete in this genome):
Step 1: L-Fucose <=> L-Fucose 1-phosphate. ATP + L-Fucose <=> ADP + L-Fucose 1-phosphate (R03161, EC 2.7.1.52). Catalysed by fucokinase: 110233424.
Step 2: L-Fucose 1-phosphate <=> GDP-L-fucose. GTP + L-Fucose 1-phosphate <=> Diphosphate + GDP-L-fucose (R01951, EC 2.7.7.30). Catalysed by fucose-1-phosphate guanylyltransferase: 110243821.

Lysine degradation, lysine => saccharopine => acetoacetyl-CoA (module M00032, partly present):
Step 1: L-Lysine <=> N6-(L-1,3-Dicarboxypropyl)-L-lysine. N6-(L-1,3-Dicarboxypropyl)-L-lysine + NADP+ + H2O <=> L-Lysine + 2-Oxoglutarate + NADPH + H+ (R00716, EC 1.5.1.8). Catalysed by alpha-aminoadipic semialdehyde synthase: 110241709.
Step 2: N6-(L-1,3-Dicarboxypropyl)-L-lysine <=> L-2-Aminoadipate 6-semialdehyde. N6-(L-1,3-Dicarboxypropyl)-L-lysine + NAD+ + H2O <=> L-Glutamate + L-2-Aminoadipate 6-semialdehyde + NADH + H+ (R02313, EC 1.5.1.9). Catalysed by alpha-aminoadipic semialdehyde synthase: 110241709.
Step 3: L-2-Aminoadipate 6-semialdehyde <=> L-2-Aminoadipate. L-2-Aminoadipate 6-semialdehyde + NAD+ + H2O <=> L-2-Aminoadipate + NADH + H+ (R03102, EC 1.2.1.31). Catalysed by aldehyde dehydrogenase family 7 member A1: 110236278. Alternatively: L-2-Aminoadipate 6-semialdehyde + NADP+ + H2O <=> L-2-Aminoadipate + NADPH + H+ (R03103, EC 1.2.1.31). Catalysed by aldehyde dehydrogenase family 7 member A1: 110236278.
Step 4: L-2-Aminoadipate <=> 2-Oxoadipate. Reaction R01939.
Step 5: 2-Oxoadipate + Enzyme N6-(lipoyl)lysine => [Dihydrolipoyllysine-residue succinyltransferase] S-glutaryldihydrolipoyllysine. 2-Oxoadipate + Enzyme N6-(lipoyl)lysine <=> [Dihydrolipoyllysine-residue succinyltransferase] S-glutaryldihydrolipoyllysine + CO2 (R01940, EC 1.2.4.-). Catalysed by 2-oxoadipate dehydrogenase E1 component: 110232683. Alternatively: 2-Oxoadipate + Thiamin diphosphate <=> 4-Carboxy-1-hydroxybutyryl-ThPP + CO2 (R13166, EC 1.2.4.-). Catalysed by 2-oxoadipate dehydrogenase E1 component: 110232683. Then: 4-Carboxy-1-hydroxybutyryl-ThPP + Enzyme N6-(lipoyl)lysine <=> [Dihydrolipoyllysine-residue succinyltransferase] S-glutaryldihydrolipoyllysine + Thiamin diphosphate (R13167, EC 1.2.4.-). Catalysed by 2-oxoadipate dehydrogenase E1 component: 110232683.
Step 6: [Dihydrolipoyllysine-residue succinyltransferase] S-glutaryldihydrolipoyllysine => Glutaryl-CoA. Glutaryl-CoA + Enzyme N6-(dihydrolipoyl)lysine <=> CoA + [Dihydrolipoyllysine-residue succinyltransferase] S-glutaryldihydrolipoyllysine (R02571, EC 2.3.1.61). Catalysed by 2-oxoglutarate dehydrogenase E2 component (dihydrolipoamide succinyltransferase): 110237829.
Alternative to steps 5-6: 2-Oxoadipate <=> Glutaryl-CoA. 2-Oxoadipate + CoA + NAD+ <=> Glutaryl-CoA + CO2 + NADH + H+ (R01933, EC 1.2.1.-). Catalysed by dihydrolipoyl dehydrogenase: 110247709; 2-oxoglutarate dehydrogenase E2 component (dihydrolipoamide succinyltransferase): 110237829; 2-oxoadipate dehydrogenase E1 component: 110232683.
Step 7: New starting compound: Enzyme N6-(dihydrolipoyl)lysine <=> Enzyme N6-(lipoyl)lysine. Reaction R07618 (110247709), as in step 6 of module M00009.
Step 8: From the product of step 6: Glutaryl-CoA <=> Crotonoyl-CoA. Glutaryl-CoA + Electron-transferring flavoprotein <=> Crotonoyl-CoA + Reduced electron-transferring flavoprotein + CO2 (R02488, EC 1.3.8.6). Catalysed by glutaryl-CoA dehydrogenase: 110234699.
Step 9: Crotonoyl-CoA <=> (S)-3-Hydroxybutanoyl-CoA. Reaction R03026 (110251759, 110254396), as in step 26 of module M00087.
Step 10: (S)-3-Hydroxybutanoyl-CoA <=> Acetoacetyl-CoA. Reaction R01975 (110240159), as in step 27 of module M00087.

Leucine degradation, leucine => acetoacetate + acetyl-CoA (module M00036, partly present):
Step 1: L-Leucine <=> 4-Methyl-2-oxopentanoate. L-Leucine + 2-Oxoglutarate <=> 4-Methyl-2-oxopentanoate + L-Glutamate (R01090, EC 2.6.1.42). Catalysed by branched-chain amino acid aminotransferase: 110250213.
Step 2: 4-Methyl-2-oxopentanoate + Enzyme N6-(lipoyl)lysine => [Dihydrolipoyllysine-residue (2-methylpropanoyl)transferase] S-(3-methylbutanoyl)dihydrolipoyllysine. 4-Methyl-2-oxopentanoate + Thiamin diphosphate <=> 3-Methyl-1-hydroxybutyl-ThPP + CO2 (R07601, EC 1.2.4.4). Catalysed by 2-oxoisovalerate dehydrogenase E1 component subunit alpha: 110240377; 2-oxoisovalerate dehydrogenase E1 component subunit beta: 110234578. Then: 3-Methyl-1-hydroxybutyl-ThPP + Enzyme N6-(lipoyl)lysine <=> [Dihydrolipoyllysine-residue (2-methylpropanoyl)transferase] S-(3-methylbutanoyl)dihydrolipoyllysine + Thiamin diphosphate (R07602, EC 1.2.4.4). Catalysed by 2-oxoisovalerate dehydrogenase E1 component subunit alpha: 110240377; 2-oxoisovalerate dehydrogenase E1 component subunit beta: 110234578.
Step 3: [Dihydrolipoyllysine-residue (2-methylpropanoyl)transferase] S-(3-methylbutanoyl)dihydrolipoyllysine <=> 3-Methylbutanoyl-CoA + Enzyme N6-(dihydrolipoyl)lysine. 3-Methylbutanoyl-CoA + Enzyme N6-(dihydrolipoyl)lysine <=> CoA + [Dihydrolipoyllysine-residue (2-methylpropanoyl)transferase] S-(3-methylbutanoyl)dihydrolipoyllysine (R04097, EC 2.3.1.168). Catalysed by 2-oxoisovalerate dehydrogenase E2 component (dihydrolipoyl transacylase): 110255140.
Step 4: Enzyme N6-(dihydrolipoyl)lysine <=> Enzyme N6-(lipoyl)lysine. Reaction R07618 (110247709), as in step 6 of module M00009.
Step 5: From the product of step 3: 3-Methylbutanoyl-CoA <=> 3-Methylcrotonyl-CoA. 3-Methylbutanoyl-CoA + FAD <=> 3-Methylcrotonyl-CoA + FADH2 (R04095, EC 1.3.8.4, 1.3.8.7). Catalysed by acyl-CoA dehydrogenase: 110248247; isovaleryl-CoA dehydrogenase: 110254131.
Step 6: 3-Methylcrotonyl-CoA <=> 3-Methylglutaconyl-CoA. ATP + 3-Methylcrotonyl-CoA + HCO3- <=> ADP + Orthophosphate + 3-Methylglutaconyl-CoA (R04138, EC 6.4.1.4). Catalysed by 3-methylcrotonyl-CoA carboxylase beta subunit: 110239537, 110246477.
Step 7: 3-Methylglutaconyl-CoA <=> (S)-3-Hydroxy-3-methylglutaryl-CoA. (S)-3-Hydroxy-3-methylglutaryl-CoA <=> 3-Methylglutaconyl-CoA + H2O (R02085, EC 4.2.1.18). Catalysed by methylglutaconyl-CoA hydratase: 110236782.
Step 8: (S)-3-Hydroxy-3-methylglutaryl-CoA <=> Acetoacetate. (S)-3-Hydroxy-3-methylglutaryl-CoA <=> Acetyl-CoA + Acetoacetate (R01360, EC 4.1.3.4). Catalysed by hydroxymethylglutaryl-CoA lyase: 110246849.

GPI-anchor biosynthesis, core oligosaccharide (module M00065, partly present):
Step 1: 1-Phosphatidyl-D-myo-inositol <=> (GlcNAc)1 (Ino-P)1. UDP-N-acetyl-D-glucosamine + 1-Phosphatidyl-D-myo-inositol <=> UDP + G00143 (R05916, EC 2.4.1.198). Catalysed by phosphatidylinositol N-acetylglucosaminyltransferase subunit A: 110238053; phosphatidylinositol N-acetylglucosaminyltransferase subunit H: 110232284; phosphatidylinositol N-acetylglucosaminyltransferase subunit C: 110244824; phosphatidylinositol N-acetylglucosaminyltransferase subunit Q: 110253274; phosphatidylinositol N-acetylglucosaminyltransferase subunit P: 110237210; dolichol phosphate-mannose biosynthesis regulatory protein: 110231941.
Step 2: (GlcNAc)1 (Ino-P)1 <=> (GlcN)1 (Ino-P)1. G00143 + H2O <=> G00144 + Acetate (R05917, EC 3.5.1.89). Catalysed by N-acetylglucosaminylphosphatidylinositol deacetylase: 110254092.
Step 3: (GlcN)1 (Ino-P)1 <=> (GlcN)1 (Ino(acyl)-P)1. G00144 + Palmitoyl-CoA <=> G00145 + CoA (R05918, EC 2.3.-.-). Catalysed by glucosaminylphosphatidylinositol acyltransferase: 110232571.
Step 4: (GlcN)1 (Ino(acyl)-P)1 <=> (GlcN)1 (Ino(acyl)-P)1 (Man)1. Dolichyl phosphate D-mannose + G00145 <=> Dolichyl phosphate + G00146 (R05919, EC 2.4.1.-). Catalysed by GPI mannosyltransferase 1 subunit M: 110235536; GPI mannosyltransferase 1 subunit X: 110239164.
Step 5: (GlcN)1 (Ino(acyl)-P)1 (Man)1 <=> (GlcN)1 (Ino(acyl)-P)1 (Man)2. G00146 + Dolichyl phosphate D-mannose <=> G13128 + Dolichyl phosphate (R12350, EC 2.4.1.-). Catalysed by GPI mannosyltransferase 2: 110247979.
Step 6: (GlcN)1 (Ino(acyl)-P)1 (Man)2 <=> (GlcN)1 (Ino(acyl)-P)1 (Man)2 (EtN)1 (P)1. G13128 + Phosphatidylethanolamine <=> G00148 + 1,2-Diacyl-sn-glycerol (R12351, EC 2.7.-.-). Catalysed by GPI ethanolamine phosphate transferase 1: 110238556.
Step 7: (GlcN)1 (Ino(acyl)-P)1 (Man)2 (EtN)1 (P)1 <=> (GlcN)1 (Ino(acyl)-P)1 (Man)3 (EtN)1 (P)1. Dolichyl phosphate D-mannose + G00148 <=> Dolichyl phosphate + G00149 (R05922, EC 2.4.1.-). Catalysed by GPI mannosyltransferase 3: 110254261.
Step 8: (GlcN)1 (Ino(acyl)-P)1 (Man)3 (EtN)1 (P)1 <=> (GlcN)1 (Ino(acyl)-P)1 (Man)3 (EtN)2 (P)2. Phosphatidylethanolamine + G00149 <=> 1,2-Diacyl-sn-glycerol + G13044 (R08107, EC 2.7.-.-). Catalysed by GPI ethanolamine phosphate transferase 2/3 subunit F: 110247288; GPI ethanolamine phosphate transferase 3 subunit O: 110252037.
Step 9: (GlcN)1 (Ino(acyl)-P)1 (Man)3 (EtN)2 (P)2 <=> (GlcN)1 (Ino(acyl)-P)1 (Man)3 (EtN)3 (P)3. Phosphatidylethanolamine + G13044 <=> 1,2-Diacyl-sn-glycerol + G13152 (R12702, EC 2.7.-.-). Catalysed by GPI ethanolamine phosphate transferase 2/3 subunit F: 110247288.

Photorespiration (module M00532, partly present):
Step 1: D-Ribulose 1,5-bisphosphate <=> 2-Phosphoglycolate + 3-Phospho-D-glycerate. Reaction R03140.
Step 2: 2-Phosphoglycolate <=> Glycolate. 2-Phosphoglycolate + H2O <=> Glycolate + Orthophosphate (R01334, EC 3.1.3.18). Catalysed by phosphoglycolate phosphatase: 110235408, 110237949.
Step 3: Glycolate + Oxygen <=> Glyoxylate + Hydrogen peroxide (R00475, EC 1.1.3.15). Catalysed by (S)-2-hydroxy-acid oxidase: 110235712, 110235714, 110235715, 110235759.
Step 4: Hydrogen peroxide => Oxygen. 2 Hydrogen peroxide <=> Oxygen + 2 H2O (R00009, EC 1.11.1.6). Catalysed by catalase: 110232968.
Step 5: From the product of step 3: Glyoxylate + L-Glutamate <=> 2-Oxoglutarate + Glycine. Glycine + 2-Oxoglutarate <=> Glyoxylate + L-Glutamate (R00372, EC 2.6.1.44). Catalysed by alanine-glyoxylate transaminase / (R)-3-amino-2-methylpropionate-pyruvate transaminase: 110243940; alanine-glyoxylate transaminase / serine-glyoxylate transaminase / serine-pyruvate transaminase: 110248353.
Alternative to step 5: Glyoxylate <=> Glycine. L-Alanine + Glyoxylate <=> Pyruvate + Glycine (R00369, EC 2.6.1.44). Catalysed by alanine-glyoxylate transaminase / (R)-3-amino-2-methylpropionate-pyruvate transaminase: 110243940; alanine-glyoxylate transaminase / serine-glyoxylate transaminase / serine-pyruvate transaminase: 110248353.
Step 6: Glycine <=> L-Serine. Reaction R00945 (110231460, 110244415), as in step 1 of module M00141.
Step 7: L-Serine + Glyoxylate <=> Hydroxypyruvate + Glycine (R00588, EC 2.6.1.45). Catalysed by alanine-glyoxylate transaminase / serine-glyoxylate transaminase / serine-pyruvate transaminase: 110248353.
Step 8: Hydroxypyruvate <=> D-Glycerate. D-Glycerate + NAD+ <=> Hydroxypyruvate + NADH + H+ (R01388, EC 1.1.1.81). Catalysed by glyoxylate/hydroxypyruvate reductase: 110232164, 110248450. Alternatively: D-Glycerate + NADP+ <=> Hydroxypyruvate + NADPH + H+ (R01392, EC 1.1.1.79, 1.1.1.81). Catalysed by glyoxylate/hydroxypyruvate reductase: 110232164, 110248450.
Step 9: D-Glycerate <=> 3-Phospho-D-glycerate. Reaction R01514.
Step 10: From the product of step 7: Glycine <=> Ammonia. Reaction R01221 (110239547, 110247709, 110245205, 110236647), as in step 4 of module M00621.

Tetrahydrofolate biosynthesis, GTP => THF (module M00126, partly present):
Step 1: GTP <=> Formamidopyrimidine nucleoside triphosphate. Reaction R00428 (110250554, 110251186), as in step 1 of module M00842.
Step 2: Formamidopyrimidine nucleoside triphosphate <=> 2,5-Diaminopyrimidine nucleoside triphosphate. Reaction R05046 (110250554, 110251186), as in step 2 of module M00842.
Step 3: 2,5-Diaminopyrimidine nucleoside triphosphate <=> 2,5-Diamino-6-(5'-triphosphoryl-3',4'-trihydroxy-2'-oxopentyl)-amino-4-oxopyrimidine. Reaction R05048 (110250554, 110251186), as in step 3 of module M00842.
Step 4: 2,5-Diamino-6-(5'-triphosphoryl-3',4'-trihydroxy-2'-oxopentyl)-amino-4-oxopyrimidine <=> 7,8-Dihydroneopterin 3'-triphosphate. Reaction R04639 (110250554, 110251186), as in step 4 of module M00842.
Step 5: 7,8-Dihydroneopterin 3'-triphosphate <=> Dihydroneopterin phosphate. Reaction R04638.
Step 6: Dihydroneopterin phosphate <=> 7,8-Dihydroneopterin. Reaction R04621.
Alternative to steps 5-6: 7,8-Dihydroneopterin 3'-triphosphate <=> 7,8-Dihydroneopterin. 7,8-Dihydroneopterin 3'-triphosphate + 3 H2O <=> 7,8-Dihydroneopterin + 3 Orthophosphate (R04620, EC 3.1.3.1). Catalysed by alkaline phosphatase: 110246632, 110248400, 110252009; alkaline phosphatase D: 110241231.
Step 7: 7,8-Dihydroneopterin <=> 6-(Hydroxymethyl)-7,8-dihydropterin. Reaction R03504.
Step 8: 6-(Hydroxymethyl)-7,8-dihydropterin <=> 6-Hydroxymethyl-7,8-dihydropterin diphosphate. Reaction R03503.
Step 9: From the product of step 7: 6-(Hydroxymethyl)-7,8-dihydropterin <=> Dihydropteroate. Reaction R03066.
Step 10: From the product of step 8: 6-Hydroxymethyl-7,8-dihydropterin diphosphate <=> Dihydropteroate. Reaction R03067.
Step 11: Dihydropteroate <=> Dihydrofolate. ATP + Dihydropteroate + L-Glutamate <=> ADP + Orthophosphate + Dihydrofolate (R02237, EC 6.3.2.17). Catalysed by folylpolyglutamate synthase: 110246409.
Step 12: Dihydrofolate <=> Tetrahydrofolate. Tetrahydrofolate + NAD+ <=> Dihydrofolate + NADH + H+ (R00936, EC 1.5.1.3). Catalysed by dihydrofolate reductase: 110250612. Alternatively: Tetrahydrofolate + NADP+ <=> Dihydrofolate + NADPH + H+ (R00939, EC 1.5.1.3). Catalysed by dihydrofolate reductase: 110250612.

N-glycan biosynthesis, complex type (module M00075, partly present):
Step 1: (GlcNAc)3 (Man)5 (Asn)1 <=> (GlcNAc)3 (Man)3 (Asn)1. G00013 + 2 H2O <=> G00014 + 2 alpha-D-Mannose (R05984, EC 3.2.1.114). Catalysed by alpha-mannosidase II: 110234138.
Step 2: (GlcNAc)3 (Man)3 (Asn)1 <=> (GlcNAc)4 (Man)3 (Asn)1. UDP-N-acetyl-D-glucosamine + G00014 <=> UDP + G00015 (R05985, EC 2.4.1.143). Catalysed by alpha-1,6-mannosyl-glycoprotein beta-1,2-N-acetylglucosaminyltransferase: 110231656, 110238000.
Step 3: (GlcNAc)4 (Man)3 (Asn)1 <=> (GlcNAc)5 (Man)3 (Asn)1. UDP-N-acetyl-D-glucosamine + G00015 <=> UDP + G00019 (R05986, EC 2.4.1.144). Catalysed by beta-1,4-mannosyl-glycoprotein beta-1,4-N-acetylglucosaminyltransferase: 110232268, 110242823.
Step 4: From the product of step 2: (GlcNAc)4 (Man)3 (Asn)1 <=> (GlcNAc)5 (Man)3 (Asn)1. UDP-N-acetyl-D-glucosamine + G00015 <=> UDP + G00020 (R05987, EC 2.4.1.145). Catalysed by alpha-1,3-mannosylglycoprotein beta-1,4-N-acetylglucosaminyltransferase A/B: 110247667.
Step 5: (GlcNAc)5 (Man)3 (Asn)1 <=> (GlcNAc)6 (Man)3 (Asn)1. UDP-N-acetyl-D-glucosamine + G00020 <=> UDP + G00021 (R05991, EC 2.4.1.155). Catalysed by alpha-1,3(6)-mannosylglycoprotein beta-1,6-N-acetyl-glucosaminyltransferase: 110232340, 110232355, 110232390, 110241019, 110241101, 110244956.
Step 6: (GlcNAc)6 (Man)3 (Asn)1 <=> (GlcNAc)7 (Man)3 (Asn)1. UDP-N-acetyl-D-glucosamine + G00021 <=> UDP + G00022 (R05992, EC 2.4.1.201). Catalysed by alpha-1,3-mannosylglycoprotein beta-1,4-N-acetylglucosaminyltransferase C: 110232308, 110243200, 110244311.
Step 7: From the product of step 2: (GlcNAc)4 (Man)3 (Asn)1 <=> Core fucose. GDP-L-fucose + G00015 <=> GDP + Core fucose (R05988, EC 2.4.1.68). Catalysed by glycoprotein 6-alpha-L-fucosyltransferase: 110241153.
Step 8: Core fucose <=> (Gal)2 (GlcNAc)4 (LFuc)1 (Man)3 (Asn)1. Reaction R05989.
Step 9: (Gal)2 (GlcNAc)4 (LFuc)1 (Man)3 (Asn)1 <=> DS 3. Reaction R05990.

beta-Oxidation, peroxisome, tri/dihydroxycholestanoyl-CoA => choloyl/chenodeoxycholoyl-CoA (module M00862, partly present):
Step 1: (25S)-3alpha,7alpha,12alpha-Trihydroxy-5beta-cholestan-26-oyl-CoA <=> (24E)-3alpha,7alpha,12alpha-Trihydroxy-5beta-cholest-24-enoyl-CoA. Reaction R08735.
Step 2: (24E)-3alpha,7alpha,12alpha-Trihydroxy-5beta-cholest-24-enoyl-CoA <=> (24R,25R)-3alpha,7alpha,12alpha,24-Tetrahydroxy-5beta-cholestanoyl-CoA. (24R,25R)-3alpha,7alpha,12alpha,24-Tetrahydroxy-5beta-cholestanoyl-CoA <=> (24E)-3alpha,7alpha,12alpha-Trihydroxy-5beta-cholest-24-enoyl-CoA + H2O (R04813, EC 4.2.1.107). Catalysed by (3R)-3-hydroxyacyl-CoA dehydrogenase / 3a,7a,12a-trihydroxy-5b-cholest-24-enoyl-CoA hydratase / enoyl-CoA hydratase 2: 110252238.
Step 3: (24R,25R)-3alpha,7alpha,12alpha,24-Tetrahydroxy-5beta-cholestanoyl-CoA <=> 3alpha,7alpha,12alpha-Trihydroxy-5beta-24-oxocholestanoyl-CoA. (24R,25R)-3alpha,7alpha,12alpha,24-Tetrahydroxy-5beta-cholestanoyl-CoA + NAD+ <=> 3alpha,7alpha,12alpha-Trihydroxy-5beta-24-oxocholestanoyl-CoA + NADH + H+ (R04812, EC 1.1.1.-). Catalysed by (3R)-3-hydroxyacyl-CoA dehydrogenase / 3a,7a,12a-trihydroxy-5b-cholest-24-enoyl-CoA hydratase / enoyl-CoA hydratase 2: 110252238.
Step 4: 3alpha,7alpha,12alpha-Trihydroxy-5beta-24-oxocholestanoyl-CoA <=> Choloyl-CoA. Propanoyl-CoA + Choloyl-CoA <=> CoA + 3alpha,7alpha,12alpha-Trihydroxy-5beta-24-oxocholestanoyl-CoA (R03719, EC 2.3.1.176). Catalysed by sterol carrier protein 2: 110236319, 110252643.
Step 5: New starting compound: (25S)-3alpha,7alpha-Dihydroxy-5beta-cholestanoyl-CoA <=> (24E)-3alpha,7alpha-Dihydroxy-5beta-cholest-24-enoyl-CoA. Reaction R08740.
Step 6: (24E)-3alpha,7alpha-Dihydroxy-5beta-cholest-24-enoyl-CoA <=> (24R,25R)-3alpha,7alpha,24-Trihydroxy-5beta-cholestanoyl-CoA. (24E)-3alpha,7alpha-Dihydroxy-5beta-cholest-24-enoyl-CoA + H2O <=> (24R,25R)-3alpha,7alpha,24-Trihydroxy-5beta-cholestanoyl-CoA (R04809, EC 4.2.1.107). Catalysed by (3R)-3-hydroxyacyl-CoA dehydrogenase / 3a,7a,12a-trihydroxy-5b-cholest-24-enoyl-CoA hydratase / enoyl-CoA hydratase 2: 110252238.
Step 7: (24R,25R)-3alpha,7alpha,24-Trihydroxy-5beta-cholestanoyl-CoA <=> 3alpha,7alpha-Dihydroxy-5beta-24-oxocholestanoyl-CoA. (24R,25R)-3alpha,7alpha,24-Trihydroxy-5beta-cholestanoyl-CoA + NAD+ <=> 3alpha,7alpha-Dihydroxy-5beta-24-oxocholestanoyl-CoA + NADH + H+ (R04810, EC 1.1.1.-). Catalysed by (3R)-3-hydroxyacyl-CoA dehydrogenase / 3a,7a,12a-trihydroxy-5b-cholest-24-enoyl-CoA hydratase / enoyl-CoA hydratase 2: 110252238.
Step 8: 3alpha,7alpha-Dihydroxy-5beta-24-oxocholestanoyl-CoA <=> Chenodeoxycholoyl-CoA. Propanoyl-CoA + Chenodeoxycholoyl-CoA <=> CoA + 3alpha,7alpha-Dihydroxy-5beta-24-oxocholestanoyl-CoA (R04811, EC 2.3.1.176). Catalysed by sterol carrier protein 2: 110236319, 110252643.

Heme biosynthesis, bacteria, glutamyl-tRNA => coproporphyrin III => heme (module M00926, partly present):
Step 1: L-Glutamyl-tRNA(Glu) <=> (S)-4-Amino-5-oxopentanoate. Reaction R04109.
Step 2: (S)-4-Amino-5-oxopentanoate <=> 5-Aminolevulinate. Reaction R02272.
Step 3: 5-Aminolevulinate <=> Porphobilinogen. Reaction R00036 (110239702), as in step 2 of module M00868.
Step 4: Porphobilinogen <=> Hydroxymethylbilane. Reaction R00084 (110241029), as in step 3 of module M00868.
Step 5: Hydroxymethylbilane <=> Uroporphyrinogen III. Reaction R03165 (110238583), as in step 4 of module M00868.
Step 6: Uroporphyrinogen III <=> Coproporphyrinogen III. Reaction R03197 (110234722), as in step 5 of module M00868.
Step 7: Coproporphyrinogen III <=> Coproporphyrin III. Coproporphyrinogen III + 3 Oxygen <=> Coproporphyrin III + 3 Hydrogen peroxide (R04178, EC 1.3.3.15). Catalysed by protoporphyrinogen/coproporphyrinogen III oxidase: 110246083.
Step 8: Coproporphyrin III <=> Fe-coproporphyrin III. Fe-coproporphyrin III + 2 H+ <=> Coproporphyrin III + Fe2+ (R11329, EC 4.99.1.9). Catalysed by protoporphyrin/coproporphyrin ferrochelatase: 110234140.
Step 9: Fe-coproporphyrin III <=> Heme. Reaction R11522.

Malonate semialdehyde pathway, propanoyl-CoA => acetyl-CoA (module M00013, partly present):
Step 1: Propanoyl-CoA <=> Propenoyl-CoA. Propanoyl-CoA + Oxygen <=> Propenoyl-CoA + Hydrogen peroxide (R12356, EC 1.3.3.6). Catalysed by acyl-CoA oxidase: 110236136, 110252239.
Step 2: Propenoyl-CoA <=> 3-Hydroxypropionyl-CoA. 3-Hydroxypropionyl-CoA <=> Propenoyl-CoA + H2O (R03045, EC 4.2.1.17). Catalysed by enoyl-CoA hydratase: 110251759; enoyl-CoA hydratase / long-chain 3-hydroxyacyl-CoA dehydrogenase: 110254396.
Step 3: 3-Hydroxypropionyl-CoA <=> 3-Hydroxypropanoate. 3-Hydroxypropanoate + CoA <=> 3-Hydroxypropionyl-CoA + H2O (R03158, EC 3.1.2.4). Catalysed by 3-hydroxyisobutyryl-CoA hydrolase: 110232109.
Step 4: 3-Hydroxypropanoate <=> 3-Oxopropanoate. Reaction R01608.
Step 5: 3-Oxopropanoate <=> Acetyl-CoA. 3-Oxopropanoate + CoA + NAD+ <=> Acetyl-CoA + CO2 + NADH + H+ (R00705, EC 1.2.1.18, 1.2.1.27). Catalysed by malonate-semialdehyde dehydrogenase (acetylating) / methylmalonate-semialdehyde dehydrogenase: 110237500. Alternatively: 3-Oxopropanoate + CoA + NADP+ <=> Acetyl-CoA + CO2 + NADPH + H+ (R00706, EC 1.2.1.18). Catalysed by malonate-semialdehyde dehydrogenase (acetylating) / methylmalonate-semialdehyde dehydrogenase: 110237500.

Pyrimidine deoxyribonucleotide biosynthesis, UDP => dTTP (module M00938, partly present):
Step 1: UDP <=> dUDP. Reaction R02018 (110232445, 110232934, 110240360, 110247198), as in step 7 of module M00053.
Step 2: dUDP <=> dUTP. Reaction R02331 (110233586, 110239670, 110240521, 110235892), as in step 8 of module M00053.
Step 3: dUTP <=> dUMP. dUTP + H2O <=> dUMP + Diphosphate (R02100, EC 3.6.1.23). Catalysed by dUTP diphosphatase: 110239188.
Step 4: dUMP <=> dTMP. Reaction R02101 or R06613.
Step 5: dTMP <=> dTDP. ATP + dTMP <=> ADP + dTDP (R02094, EC 2.7.4.9). Catalysed by dTMP kinase: 110235409, 110237951.
Step 6: dTDP <=> dTTP. ATP + dTDP <=> ADP + dTTP (R02093, EC 2.7.4.6). Catalysed by nucleoside-diphosphate kinase: 110233586, 110239670, 110240521; adenylate/nucleoside-diphosphate kinase: 110235892.

Guanine ribonucleotide biosynthesis, IMP => GDP,GTP (module M00050, partly present):
Step 1: IMP <=> Xanthosine 5'-phosphate. IMP + NAD+ + H2O <=> Xanthosine 5'-phosphate + NADH + H+ (R01130, EC 1.1.1.205). Catalysed by IMP dehydrogenase: 110247882, 110253999.
